Lysine biosynthesis in Acinetobacter baumannii (strain SDF)
Subsystem of Path2Models BMID000000140661, a genome-scale metabolic model of Acinetobacter baumannii (strain SDF). It holds 15 reactions and 27 genes.
The model assigns no subsystems; reactions are grouped by the KEGG pathway of their KEGG reaction, so a group may be only a fragment of its pathway. Arrows are two-way because the pipeline did not curate directions.

reaction | equation | compartment | EC | gene rule | PMID
MNXR861_i: ATP:L-aspartate 4-phosphotransferase | ATP + L-aspartate(1-) <-> 4-phosphonato-L-aspartic acid(2-) + ADP | intracellular | 2.7.2.4 | ABSDF1432 or MetaCyc_GCL9_3280_MONOMER | -
MNXR832_i: L-Aspartate-4-semialdehyde:NADP+ oxidoreductase (phosphorylating) | H(+) + 4-phosphonato-L-aspartic acid(2-) + NADPH <-> L-aspartate 4-semialdehyde + NADP(+) + phosphate | intracellular | 1.2.1.11 | ABSDF3085 or MetaCyc_GCL9_2896_MONOMER | -
MNXR3044_i: L-Homoserine:NAD+ oxidoreductase | H(+) + NADH(2-) + L-aspartate 4-semialdehyde <-> L-homoserine zwitterion + NAD(+) | intracellular | 1.1.1.3 | ABSDF1940 or ABSDF3294 | -
MNXR3045_i: L-homoserine:NADP+ oxidoreductase | H(+) + L-aspartate 4-semialdehyde + NADPH <-> L-homoserine zwitterion + NADP(+) | intracellular | 1.1.1.3 | ABSDF1940 or ABSDF3294 or MetaCyc_GCL9_1905_MONOMER or MetaCyc_GCL9_3188_MONOMER | -
MNXR1556_i: 2,3,4,5-Tetrahydrodipicolinate:NADP+ oxidoreductase | H(+) + NADPH + (S)-2,3-dihydrodipicolinate <-> (S)-2,3,4,5-tetrahydrodipicolinate(2-) + NADP(+) | intracellular | 1.3.1.26 | ABSDF3633 or MetaCyc_GCL9_3003_MONOMER | -
MNXR15595_i: 2,3,4,5-Tetrahydrodipicolinate:NAD+ oxidoreductase | H(+) + NADH(2-) + (S)-2,3-dihydrodipicolinate <-> (S)-2,3,4,5-tetrahydrodipicolinate(2-) + NAD(+) | intracellular | 1.3.1.26 | ABSDF3633 | -
MNXR5036_i: Succinyl-CoA:2,3,4,5-tetrahydropyridine-2,6-dicarboxylate N-succinyltransferase | H2O + (S)-2,3,4,5-tetrahydrodipicolinate(2-) + succinyl-CoA(5-) <-> CoA + L-2-succinylamino-6-oxoheptanedioate(3-) | intracellular | 2.3.1.117 | ABSDF0933 | -
MNXR32377_i: N-Succinyl-L-2,6-diaminoheptanedioate:2-oxoglutarate amino-transferase | L-2-succinylamino-6-oxoheptanedioate(3-) + L-glutamate <-> N-(3-carboxylatopropionyl)-LL-2,6-diaminopimelate(2-) + 2-oxoglutarate | intracellular | 2.6.1.17 | ABSDF2175 or MetaCyc_GCL9_2016_MONOMER | -
MNXR4792_i: N-Succinyl-LL-2,6-diaminoheptanedioate amidohydrolase | succinate(2-) + (2S,6S)-2,6-diaminopimelic acid dizwitterion <-> N-(3-carboxylatopropionyl)-LL-2,6-diaminopimelate(2-) + H2O | intracellular | 3.5.1.18 | ABSDF0647 or MetaCyc_GCL9_3005_MONOMER | -
MNXR61396_i: L-aspartate-4-semialdehyde hydro-lyase [adding pyruvate and cyclizing; (2S,4S)-4-hydroxy-2,3,4,5-tetrahydrodipicolinate-forming] | pyruvate + L-aspartate 4-semialdehyde <-> H(+) + H2O + (4S)-4-hydroxy-2,3,4,5-tetrahydro-(2S)-dipicolinate | intracellular | 4.3.3.-, 4.3.3.7 | ABSDF3606 or MetaCyc_GCL9_3002_MONOMER | -
MNXR5251_i: UDP-N-acetylmuramoyl-L-alanyl-D-glutamyl-meso-2,6-diaminoheptanedioate:D-alanyl-D-alanine ligase(ADP-forming) | H(+) + UDP-N-acetylmuramoyl-L-alanyl-D-glutamyl-6-carboxy-L-lysyl-D-alanyl-D-alanine + ADP + phosphate <-> UDP-N-acetylmuramoyl-L-alanyl-D-gamma-glutamyl-meso-2,6-diaminoheptanedioate(4-) + ATP + D-alanyl-D-alanine | intracellular | 6.3.2.10, 6.3.2.15 | ABSDF0286 or MetaCyc_GCL9_3334_MONOMER | -
MNXR5186_i: UDP-N-acetylmuramoyl-L-alanyl-D-glutamate:(L)-meso-2,6-diaminoheptanedioate gamma-ligase (ADP-forming) | H(+) + UDP-N-acetylmuramoyl-L-alanyl-D-gamma-glutamyl-meso-2,6-diaminoheptanedioate(4-) + ADP + phosphate <-> ATP + meso-2,6-diaminopimelic acid dizwitterion + UDP-N-acetylmuramoyl-L-alanyl-D-glutamate(4-) | intracellular | 6.3.2.13 | ABSDF0285 or MetaCyc_GCL9_3333_MONOMER | -
MNXR1432_i: LL-2,6-Diaminoheptanedioate 2-epimerase | (2S,6S)-2,6-diaminopimelic acid dizwitterion <-> meso-2,6-diaminopimelic acid dizwitterion | intracellular | 5.1.1.7 | ABSDF0851 or MetaCyc_GCL9_3006_MONOMER | -
MNXR1430_i: meso-2,6-diaminoheptanedioate carboxy-lyase (L-lysine-forming) | H(+) + meso-2,6-diaminopimelic acid dizwitterion <-> CO(2) + L-lysinium(1+) | intracellular | 4.1.1.20 | ABSDF0850 or MetaCyc_GCL9_3279_MONOMER | -
MNXR3441_i: 2-Hydroxybutane-1,2,4-tricarboxylate hydro-lyase | H2O + but-1-ene-1,2,4-tricarboxylate <-> (2R)-homocitrate | intracellular | 4.2.1.114, 4.2.1.36, 4.2.1.79 | ABSDF0093 or ABSDF2964 | -